# D-Amino acid metabolism - Streptococcus constellatus subsp. pharyngis C818
KEGG pathway scos00470
Organism: Streptococcus constellatus subsp. pharyngis C818 (Prokaryotes > Bacteria > Bacilli > Streptococcus)
Derived from the reference map by orthology, which does not show that the pathway is active here.
Class: Metabolism > Metabolism of other amino acids

## Reactions
L-Arginine <=> D-Arginine (R00567, EC 5.1.1.10). Catalysed by amino-acid racemase: SCR2_0061.
L-Alanine <=> D-Alanine (R00401, EC 5.1.1.1). Catalysed by alanine racemase: alr (SCR2_1537).
D-Alanine => D-Alanyl-D-alanine. ATP + 2 D-Alanine <=> ADP + Orthophosphate + D-Alanyl-D-alanine (R01150, EC 6.3.2.4). Catalysed by D-alanine-D-alanine ligase: ddl (SCR2_1385).
D-Alanine => O-D-Alanyl-poly(ribitol phosphate). ATP + D-Alanine + Poly(ribitol phosphate) <=> AMP + Diphosphate + O-D-Alanyl-poly(ribitol phosphate) (R02718, EC 6.1.1.13). Catalysed by D-alanine--poly(phosphoribitol) ligase subunit 1: dltA (SCR2_1848); D-alanine--poly(phosphoribitol) ligase subunit 2: dltC (SCR2_1846).
L-Glutamine <=> D-Glutamine (R00579, EC 5.1.1.10). Catalysed by amino-acid racemase: SCR2_0061.
D-Glutamate => UDP-N-acetylmuramoyl-L-alanyl-D-glutamate. ATP + UDP-N-acetylmuramoyl-L-alanine + D-Glutamate <=> ADP + Orthophosphate + UDP-N-acetylmuramoyl-L-alanyl-D-glutamate (R02783, EC 6.3.2.9). Catalysed by UDP-N-acetylmuramoylalanine--D-glutamate ligase: murD (SCR2_0468).
L-Glutamate <=> D-Glutamate (R00260, EC 5.1.1.3). Catalysed by glutamate racemase: murI (SCR2_1452).
L-Serine <=> D-Serine (R00589, EC 5.1.1.10). Catalysed by amino-acid racemase: SCR2_0061.
L-Ornithine <=> D-Ornithine (R00672, EC 5.1.1.10). Catalysed by amino-acid racemase: SCR2_0061.
L-Cysteine <=> D-Cysteine (R00903, EC 5.1.1.10). Catalysed by amino-acid racemase: SCR2_0061.
L-Lysine <=> D-Lysine (R00460, EC 5.1.1.10). Catalysed by amino-acid racemase: SCR2_0061.
